Aminosugar metabolism in Streptococcus sobrinus TCI 13
Subsystem of AGORA2 Streptococcus sobrinus TCI 13, a genome-scale metabolic model of Streptococcus sobrinus TCI 13, version 2.01. It holds 10 reactions and 9 genes.

1. N-Acetylglucosamine-6-Phosphate Deacetylase, EC 3.5.1.25
   N-acetyl-D-glucosamine 6-phosphate(2-) + H2O -> Acetate + D-Glucosamine 6-phosphate  (cytosol)
   Genes: IYW_RS0108010

2. Glucosamine-6-Phosphate Deaminase, EC 3.5.99.6
   D-Glucosamine 6-phosphate + H2O -> D-Fructose 6-phosphate + Ammonium  (cytosol)
   Genes: IYW_RS0104595

3. Glutamine-Fructose-6-Phosphate Transaminase, EC 2.6.1.16
   D-Fructose 6-phosphate + L-glutamine -> D-Glucosamine 6-phosphate + L-glutamate  (cytosol)
   Genes: IYW_RS0104945

4. CMP Sialic Acid Synthase, EC 2.7.7.43
   N-acetylneuraminate + CTP -> CMP-N-acetyl-beta-neuraminate(2-) + Diphosphate  (cytosol)
   Genes: IYW_RS0104295

5. UDP-N-Acetylglucosamine Diphosphorylase, EC 2.7.7.23
   N-Acetyl-D-glucosamine 1-phosphate + H+ + UTP -> Diphosphate + UDP-N-acetyl-alpha-D-glucosamine(2-)  (cytosol)
   Genes: IYW_RS0107345 and IYW_RS0107345

6. UDP-N-acetylglucosamine 2-epimerase, EC 5.1.3.14
   UDP-N-acetyl-alpha-D-glucosamine(2-) <-> UDP-N-acetyl-D-mannosamine  (cytosol)

7. beta-1,4-N-acetylmannosaminyltransferase, EC 2.4.1.187
   UDP-N-acetyl-D-mannosamine + Undecaprenyl diphospho N-acetyl-glucosamine <-> N-Acetyl-beta-D-mannosaminyl-1,4-N-acetyl-D- glucosaminyldiphosphoundecaprenol + H+ + UDP  (cytosol)

8. UDP-N-Acetylglucosamine 4-Epimerase, EC 5.1.3.7
   UDP-N-acetyl-alpha-D-glucosamine(2-) <-> UDP-N-acetyl-D-galactosamine(2-)  (cytosol)
   Genes: IYW_RS0100650

9. UDP-N-acetylglucosamine 1-carboxyvinyltransferase (EC 2.5.1.7)
   Phosphoenolpyruvate + UDP-N-acetyl-alpha-D-glucosamine(2-) <-> phosphate + UDP-N-acetyl-3-O-(1-carboxyvinyl)-D-glucosamine  (cytosol)
   Genes: IYW_RS0106185 or IYW_RS0104720

10. UDPgalactopyranose mutase, EC 5.4.99.9
   UDP-D-galactose(2-) -> UDP-D-galacto-1,4-furanose  (cytosol)
   Genes: IYW_RS0103150